Proline Synthesis in Shigella flexneri 2a str. 2457T
Subsystem of Shigella flexneri 2a str. 2457T SEED model (ModelSEED/ProjectNotebooks), a genome-scale metabolic model of Shigella flexneri 2a str. 2457T. It holds 4 reactions and 3 genes.

reaction | equation | compartment | EC | gene rule | PMID
ATP:L-glutamate 5-phosphotransferase | ATP + L-Glutamate + H+ <-> ADP + L-Glutamyl 5-phosphate | cytosol | 2.7.2.11 | peg.290 | -
L-Glutamate-5-semialdehyde:NADP+ 5-oxidoreductase (phosphorylationg) | NADPH + L-Glutamyl 5-phosphate -> NADP + Phosphate + L-Glutamate5-semialdehyde | cytosol | 1.2.1.41 | peg.291 | -
L-Proline:NAD+ 5-oxidoreductase | NAD + L-Proline <-> NADH + H+ + 1-Pyrroline-5-carboxylate | cytosol | 1.5.1.2 | peg.311 | -
L-Proline:NADP+ 5-oxidoreductase | NADP + L-Proline <-> NADPH + H+ + 1-Pyrroline-5-carboxylate | cytosol | 1.5.1.2 | peg.311 | -